One subsystem of S31_minglc_871_04-11-2021 (andreas-wagner-uzh/community-assembly-2022), a genome-scale metabolic model of an organism or community that the file does not name: 4 reactions.
The model file names no subsystems; reactions are grouped by the subsystem or pathway that their identifiers have in BiGG, VMH, KEGG or MetaCyc, so a group may be only a fragment of its pathway.

1. 2-Dehydro-3-deoxy-L-pentanoate glycolaldehyde
   2-Dehydro-3-deoxy-L-pentonate <=> Pyruvate + gcald  (cytosol)

2. D-Glucuronolactone:NAD+ oxidoreductase
   2 H2O + NAD + Glucurone <=> NADH + H+ + glcr  (cytosol)

3. 5-Dehydro-4-deoxy-D-glucarate hydro-lyase (decarboxylating)
   5dh4dglc <=> H2O + CO2 + 2,5-Dioxopentanoate  (cytosol)

4. rxn02280
   2 Monodehydroascorbate <=> L-Ascorbate + Dehydroascorbate  (cytosol)

Subsystem: Ascorbate and aldarate metabolism